Inositol phosphate metabolism - Neisseria meningitidis alpha14 (cnl strain)
KEGG pathway nmi00562
Organism: Neisseria meningitidis alpha14 (cnl strain) (Prokaryotes > Bacteria > Betaproteobacteria > Neisseria)
Genes are placed on KEGG's reference pathway by orthology. The organism may not use every step.
Class: Metabolism > Carbohydrate metabolism

Reactions
  1D-myo-Inositol 3-phosphate => myo-Inositol. 1D-myo-Inositol 3-phosphate + H2O <=> myo-Inositol + Orthophosphate (R01187, EC 3.1.3.25). Catalysed by myo-inositol-1(or 4)-monophosphatase: NMO_0245, NMO_1184.
  Inositol 1-phosphate => myo-Inositol. Inositol 1-phosphate + H2O <=> myo-Inositol + Orthophosphate (R01185, EC 3.1.3.25). Catalysed by myo-inositol-1(or 4)-monophosphatase: NMO_0245, NMO_1184.
  Glycerone phosphate => D-Glyceraldehyde 3-phosphate. D-Glyceraldehyde 3-phosphate <=> Glycerone phosphate (R01015, EC 5.3.1.1). Catalysed by triosephosphate isomerase (TIM): tpi (NMO_0281).
  myo-Inositol 4-phosphate => myo-Inositol. myo-Inositol 4-phosphate + H2O <=> myo-Inositol + Orthophosphate (R01186, EC 3.1.3.25). Catalysed by myo-inositol-1(or 4)-monophosphatase: NMO_0245, NMO_1184.
